Cardiolipin Biosynthesis CL(a-13:0/a-13:0/20:0/22:0) (SMP0349840)

Organism: Homo sapiens
Category: Metabolite Pathway / Metabolic

Description
Cardiolipin (CL) is an important component of the inner mitochondrial membrane where it constitutes about 20% of the total lipid composition. It is essential for the optimal function of numerous enzymes that are involved in mitochondrial energy metabolism (Wikipedia). Cardiolipin biosynthesis occurs mainly in the mitochondria, but there also exists an alternative synthesis route for CDP-diacylglycerol that takes place in the endoplasmic reticulum. This second route may supplement this pathway. All membrane-localized enzymes are coloured dark green in the image. First, dihydroxyacetone phosphate (or glycerone phosphate) from glycolysis is used by the cytosolic enzyme glycerol-3-phosphate dehydrogenase [NAD(+)] to synthesize sn-glycerol 3-phosphate. Second, the mitochondrial outer membrane enzyme glycerol-3-phosphate acyltransferase esterifies an acyl-group to the sn-1 position of sn-glycerol 3-phosphate to form 1-acyl-sn-glycerol 3-phosphate (lysophosphatidic acid or LPA). Third, the enzyme 1-acyl-sn-glycerol-3-phosphate acyltransferase converts LPA into phosphatidic acid (PA or 1,2-diacyl-sn-glycerol 3-phosphate) by esterifying an acyl-group to the sn-2 position of the glycerol backbone. PA is then transferred to the inner mitochondrial membrane to continue cardiolipin synthesis. Fourth, magnesium-dependent phosphatidate cytidylyltransferase catalyzes the conversion of PA into CDP-diacylglycerol. Fifth, CDP-diacylglycerol--glycerol-3-phosphate 3-phosphatidyltransferase synthesizes phosphatidylglycerophosphate (PGP). Sixth, phosphatidylglycerophosphatase and protein-tyrosine phosphatase dephosphorylates PGP to form phosphatidylglycerol (PG). Last, cardiolipin synthase catalyzes the synthesis of cardiolipin by transferring a phosphatidyl group from a second CDP-diacylglycerol to PG. It requires a divalent metal cation cofactor.

Reactions among these elements
1. Dihydroxyacetone phosphate + NADH => Glycerol 3-phosphate + NAD; enzyme: Glycerol-3-phosphate dehydrogenase [NAD(+)], cytoplasmic (GPD1)
2. Anteisotridecanoyl-CoA + Glycerol 3-phosphate => Coenzyme A + LysoPA(a-13:0/0:0); enzyme: Glycerol-3-phosphate acyltransferase (GPAM)
3. LysoPA(a-13:0/0:0) + Anteisotridecanoyl-CoA => PA(a-13:0/a-13:0) + Coenzyme A; enzyme: 1-Acyl-sn-glycerol-3-phosphate acyltransferase epsilon (AGPAT5)
4. Cytidine triphosphate + PA(a-13:0/a-13:0) => Pyrophosphate + CDP-DG(a-13:0/a-13:0); enzyme: Phosphatidate cytidylyltransferase 2 (CDS2)
5. CDP-DG(a-13:0/a-13:0) + Glycerol 3-phosphate => PGP(a-13:0/a-13:0) + Cytidine monophosphate; enzyme: CDP-diacylglycerol--glycerol-3-phosphate 3-phosphatidyltransferase, mitochondrial (PGS1)

Proteins
Glycerol-3-phosphate dehydrogenase [NAD(+)], cytoplasmic (GPD1, P21695); 1-Acyl-sn-glycerol-3-phosphate acyltransferase epsilon (AGPAT5, Q9NUQ2); Phosphatidate cytidylyltransferase 2 (CDS2, O95674); CDP-diacylglycerol--glycerol-3-phosphate 3-phosphatidyltransferase, mitochondrial (PGS1, Q32NB8); Phosphatidylglycerophosphatase and protein-tyrosine phosphatase 1 (PTPMT1, Q8WUK0); Cardiolipin synthase (CRLS1, Q9UJA2); Glycerol-3-phosphate acyltransferase

Genes in the diagram
GPAM

Metabolites
Anteisotridecanoyl-CoA; CDP-DG(20:0/22:0); CDP-DG(a-13:0/a-13:0); Coenzyme A; Cytidine monophosphate; Cytidine triphosphate; Dihydroxyacetone phosphate; Glycerol 3-phosphate; Hydrogen Ion; LysoPA(a-13:0/0:0); NAD; NADH; PA(a-13:0/a-13:0); PG(16:0/16:0); PGP(a-13:0/a-13:0); Phosphate; Pyrophosphate; Water

References
PMID 16678169, PMID 21173190, PMID 22409430, PMID 16460752, PMID 24549054, PMID 7772607, PMID 14702039, PMID 17974005